GCF_001421905 (apachecolab/GEM-Generation-Pipeline): Tyrosine, Tryptophan, and Phenylalanine Metabolism
Organism: an organism or community that the file does not name
22 reactions and 28 genes.
The model file names no subsystems; reactions are grouped by the subsystem or pathway that their identifiers have in BiGG, VMH, KEGG or MetaCyc, so a group may be only a fragment of its pathway.

reaction | equation | compartment | EC | gene rule | PMID
3-deoxy-D-arabino-heptulosonate 7-phosphate synthetase | D-Erythrose 4-phosphate + H2O + Phosphoenolpyruvate → 2-Dehydro-3-deoxy-D-arabino-heptonate 7-phosphate + Phosphate | cytosol | 2.5.1.54 | WP_056138354.1 or WP_056141438.1 | -
3-dehydroquinate synthase | 2-Dehydro-3-deoxy-D-arabino-heptonate 7-phosphate → 3-Dehydroquinate + Phosphate | cytosol | 4.2.3.4 | WP_082488954.1 | -
3-dehydroquinate dehydratase, irreversible | 3-Dehydroquinate → 3-Dehydroshikimate + H2O | cytosol | 4.2.1.10 | WP_056137752.1 or WP_056143993.1 | -
Shikimate dehydrogenase | 3-Dehydroshikimate + H+ + Nicotinamide adenine dinucleotide phosphate - reduced ⇌ Nicotinamide adenine dinucleotide phosphate + Shikimate | cytosol | 1.1.1.25, 1.1.1.282 | WP_056137527.1 or WP_056137738.1 | -
Shikimate kinase | ATP + Shikimate → ADP + H+ + Shikimate 5-phosphate | cytosol | 2.7.1.71 | - | -
3-phosphoshikimate 1-carboxyvinyltransferase | Phosphoenolpyruvate + Shikimate 5-phosphate ⇌ 5-O-(1-Carboxyvinyl)-3-phosphoshikimate + Phosphate | cytosol | 2.5.1.19 | WP_056138944.1 or WP_056138946.1 | -
Chorismate synthase | 5-O-(1-Carboxyvinyl)-3-phosphoshikimate → Chorismate + Phosphate | cytosol | 4.2.3.5 | WP_056148138.1 | -
Anthranilate synthase | Chorismate + L-Glutamine → Anthranilate + L-Glutamate + H+ + Pyruvate | cytosol | 4.1.3.27 | WP_056141436.1 or WP_056147185.1 or (WP_056147185.1 and WP_056147187.1) | -
Anthranilate phosphoribosyltransferase | Anthranilate + 5-Phospho-alpha-D-ribose 1-diphosphate → Diphosphate + N-(5-Phospho-D-ribosyl)anthranilate | cytosol | 2.4.2.18 | WP_056141436.1 or WP_056147183.1 | -
Phosphoribosylanthranilate isomerase (irreversible) | N-(5-Phospho-D-ribosyl)anthranilate → 1-(2-Carboxyphenylamino)-1-deoxy-D-ribulose 5-phosphate | cytosol | 5.3.1.24 | WP_056140364.1 | -
Indole-3-glycerol-phosphate synthase | 1-(2-Carboxyphenylamino)-1-deoxy-D-ribulose 5-phosphate + H+ → C'-(3-Indolyl)-glycerol 3-phosphate + CO2 + H2O | cytosol | 4.1.1.48 | WP_056147180.1 | -
Tryptophan synthase (indoleglycerol phosphate) | C'-(3-Indolyl)-glycerol 3-phosphate + L-Serine → Glyceraldehyde 3-phosphate + H2O + L-Tryptophan | cytosol | 4.2.1.20 | WP_056140359.1 or WP_056140361.1 | -
Tryptophan synthase (indoleglycerol phosphate) | C'-(3-Indolyl)-glycerol 3-phosphate → Glyceraldehyde 3-phosphate + Indole | cytosol | 4.1.2.8, 4.2.1.20 | WP_056140359.1 or WP_056140361.1 | -
Tryptophan synthase (indole) | Indole + L-Serine → H2O + L-Tryptophan | cytosol | 4.2.1.122, 4.2.1.20 | WP_056140361.1 | -
Phenylalanine transaminase | 2-Oxoglutarate + L-Phenylalanine ⇌ L-Glutamate + Phenylpyruvate | cytosol | 2.6.1.1, 2.6.1.5, 2.6.1.57, 2.6.1.9 | WP_056137564.1 or WP_056138856.1 or WP_056138943.1 or WP_056142936.1 or WP_056143456.1 or WP_056144934.1 or WP_200931147.1 | -
Tyrosine transaminase | 2-Oxoglutarate + L-Tyrosine ⇌ 3-(4-Hydroxyphenyl)pyruvate + L-Glutamate | cytosol | 2.6.1.1, 2.6.1.5, 2.6.1.57, 2.6.1.9 | WP_056137564.1 or WP_056138856.1 or WP_056138943.1 or WP_056142936.1 or WP_056143456.1 or WP_056144934.1 or WP_200931147.1 | -
Tyrosine transaminase  irreversible | 3-(4-Hydroxyphenyl)pyruvate + L-Glutamate → 2-Oxoglutarate + L-Tyrosine | cytosol | 2.6.1.1, 2.6.1.5, 2.6.1.57, 2.6.1.9 | WP_056137564.1 or WP_056144934.1 | -
Chorismate mutase | Chorismate → Prephenate | cytosol | 5.4.99.5 | WP_056138941.1 or WP_229205032.1 | -
Prephenate dehydrogenase | Nicotinamide adenine dinucleotide + Prephenate → 3-(4-Hydroxyphenyl)pyruvate + CO2 + Nicotinamide adenine dinucleotide - reduced | cytosol | 1.3.1.12 | WP_056138944.1 | -
Prephenate dehydratase | H+ + Prephenate → CO2 + H2O + Phenylpyruvate | cytosol | 4.2.1.51, 4.2.1.91 | WP_056138941.1 | -
Indole 3 pyruvate decarboxylase | H+ + Indolepyruvate ⇌ CO2 + Indole 3 acetaldehyde | cytosol | 4.1.1.43, 4.1.1.74 | - | -
Aldehyde dehydrogenase  indole 3 acetaldehyde  NADP | H2O + Indole 3 acetaldehyde + Nicotinamide adenine dinucleotide phosphate → 2 H+ + Indole 3 acetate + Nicotinamide adenine dinucleotide phosphate - reduced | cytosol | 1.2.1.5 | WP_056142197.1 | -

Genes: WP_056142197.1, WP_056141436.1, WP_056147183.1, WP_056147185.1, WP_056147187.1, WP_056138941.1, WP_229205032.1, WP_056148138.1, WP_056138354.1, WP_056141438.1, WP_082488954.1, WP_056137752.1, WP_056143993.1, WP_056147180.1, WP_056137564.1, WP_056138856.1, WP_056138943.1, WP_056142936.1, WP_056143456.1, WP_056144934.1, WP_200931147.1, WP_056138944.1, WP_056140364.1, WP_056138946.1, WP_056137527.1, WP_056137738.1, WP_056140359.1, WP_056140361.1